A KEGG organism pathway
Organism: Brucella abortus bv. 1 9-941 (Prokaryotes > Bacteria > Alphaproteobacteria > Brucella) (part 3 of 8)
Derived from the reference map by orthology, which does not show that the pathway is active here.

Reaction sequence 34:
2. [Lipoyl-carrier protein E2]-N6-octanoyl-L-lysine <=> Enzyme N6-(dihydrolipoyl)lysine. [Lipoyl-carrier protein E2]-N6-octanoyl-L-lysine + [Fe-S] cluster scaffold protein carrying a [4Fe-4S]2+ cluster + 2 S-Adenosyl-L-methionine + 2 Reduced [2Fe-2S] ferredoxin + 8 H+ <=> Enzyme N6-(dihydrolipoyl)lysine + [Fe-S] cluster scaffold protein + 2 Hydrogen sulfide + 4 Fe2+ + 2 L-Methionine + 2 5'-Deoxyadenosine + 2 Oxidized [2Fe-2S] ferredoxin (R12423, EC 2.8.1.8). Catalysed by lipoyl synthase: lipA (BruAb1_1130).
3. From the substrate of step 1: Octanoyl-[acp] <=> [Glycine cleavage system H]-N6-octanoyl-L-lysine. Octanoyl-[acp] + Glycine cleavage system H <=> [Glycine cleavage system H]-N6-octanoyl-L-lysine + Acyl-carrier protein (R12428, EC 2.3.1.181). Catalysed by lipoyl(octanoyl) transferase: lipB.
4. [Glycine cleavage system H]-N6-octanoyl-L-lysine <=> Dihydrolipoylprotein. [Glycine cleavage system H]-N6-octanoyl-L-lysine + [Fe-S] cluster scaffold protein carrying a [4Fe-4S]2+ cluster + 2 S-Adenosyl-L-methionine + 2 Reduced [2Fe-2S] ferredoxin + 8 H+ <=> Dihydrolipoylprotein + [Fe-S] cluster scaffold protein + 2 Hydrogen sulfide + 4 Fe2+ + 2 L-Methionine + 2 5'-Deoxyadenosine + 2 Oxidized [2Fe-2S] ferredoxin (R12424, EC 2.8.1.8). Catalysed by lipoyl synthase: lipA.

Reaction sequence 35:
1. GMP <=> Guanosine. GMP + H2O <=> Guanosine + Orthophosphate (R01227, EC 3.1.3.5). Catalysed by 5'/3'-nucleotidase: surE.
2. Guanosine <=> Guanine. Guanosine + Orthophosphate <=> Guanine + alpha-D-Ribose 1-phosphate (R02147, EC 2.4.2.1). Catalysed by purine-nucleoside/S-methyl-5'-thioadenosine phosphorylase / adenosine deaminase: BruAb1_1519.
3. Guanine <=> Xanthine. Guanine + H2O <=> Xanthine + Ammonia (R01676, EC 3.5.4.3). Catalysed by guanine deaminase: BruAb1_0380.
4. Xanthine <=> Urate. Reaction R02103 (BruAb1_0375, BruAb1_0376), as in step 7 of reaction sequence 19.

Reaction sequence 36:
1. 3-Phospho-D-glycerate <=> 3-Phosphonooxypyruvate. 3-Phospho-D-glycerate + NAD+ <=> 3-Phosphonooxypyruvate + NADH + H+ (R01513, EC 1.1.1.95). Catalysed by D-3-phosphoglycerate dehydrogenase / 2-oxoglutarate reductase: serA-1 (BruAb1_1670), serA-2 (BruAb2_0769).
2. 3-Phosphonooxypyruvate <=> O-Phospho-L-serine. O-Phospho-L-serine + 2-Oxoglutarate <=> 3-Phosphonooxypyruvate + L-Glutamate (R04173, EC 2.6.1.52). Catalysed by phosphoserine aminotransferase: serC (BruAb1_1672).
3. O-Phospho-L-serine <=> L-Serine. O-Phospho-L-serine + H2O <=> L-Serine + Orthophosphate (R00582, EC 3.1.3.3). Catalysed by phosphoserine phosphatase: serB (BruAb1_1387).

Reaction sequence 37:
1. L-Glutamate <=> L-Glutamyl 5-phosphate. ATP + L-Glutamate <=> ADP + L-Glutamyl 5-phosphate (R00239, EC 2.7.2.11). Catalysed by glutamate 5-kinase: proB (BruAb1_1823).
2. L-Glutamyl 5-phosphate <=> L-Glutamate 5-semialdehyde. L-Glutamate 5-semialdehyde + Orthophosphate + NADP+ <=> L-Glutamyl 5-phosphate + NADPH + H+ (R03313, EC 1.2.1.41). Catalysed by glutamate-5-semialdehyde dehydrogenase: proA (BruAb1_1822).
3. L-Glutamate 5-semialdehyde <=> (S)-1-Pyrroline-5-carboxylate. L-Glutamate 5-semialdehyde <=> (S)-1-Pyrroline-5-carboxylate + H2O (R03314). Non-enzymatic.
4. (S)-1-Pyrroline-5-carboxylate <=> L-Proline. L-Proline + NADP+ <=> (S)-1-Pyrroline-5-carboxylate + NADPH + H+ (R01251, EC 1.5.1.2). Catalysed by pyrroline-5-carboxylate reductase: proC (BruAb2_0450).

Reaction sequence 38:
1. Propanoyl-CoA <=> (S)-Methylmalonyl-CoA. ATP + Propanoyl-CoA + HCO3- <=> ADP + Orthophosphate + (S)-Methylmalonyl-CoA (R01859, EC 6.4.1.3). Catalysed by propionyl-CoA carboxylase alpha subunit: pccA (BruAb1_1194); propionyl-CoA carboxylase beta subunit: BruAb1_1193.
2. (S)-Methylmalonyl-CoA <=> (R)-Methylmalonyl-CoA. (R)-Methylmalonyl-CoA <=> (S)-Methylmalonyl-CoA (R02765, EC 5.1.99.1). Catalysed by methylmalonyl-CoA/ethylmalonyl-CoA epimerase: BruAb1_0832.
3. (R)-Methylmalonyl-CoA <=> Succinyl-CoA (R00833, EC 5.4.99.2). Catalysed by methylmalonyl-CoA mutase: bhbA (BruAb1_1195).

Reaction sequence 39:
1. alpha-D-Glucose <=> alpha-D-Glucose 6-phosphate. ATP + alpha-D-Glucose <=> ADP + alpha-D-Glucose 6-phosphate (R01786, EC 2.7.1.2). Catalysed by glucokinase: glk (BruAb2_0989).
2. alpha-D-Glucose 6-phosphate <=> D-Glucose 1-phosphate. D-Glucose 1-phosphate <=> alpha-D-Glucose 6-phosphate (R00959, EC 5.4.2.2). Catalysed by phosphoglucomutase: pgm (BruAb1_0058).
3. D-Glucose 1-phosphate <=> UDP-glucose. UTP + D-Glucose 1-phosphate <=> Diphosphate + UDP-glucose (R00289, EC 2.7.7.9). Catalysed by UTP--glucose-1-phosphate uridylyltransferase: galU (BruAb2_0071).

Reaction sequence 40:
1. Phosphatidylethanolamine <=> Phosphatidyl-N-methylethanolamine. S-Adenosyl-L-methionine + Phosphatidylethanolamine <=> S-Adenosyl-L-homocysteine + Phosphatidyl-N-methylethanolamine (R02056, EC 2.1.1.17). Catalysed by phosphatidylethanolamine/phosphatidyl-N-methylethanolamine N-methyltransferase: pmtA (BruAb1_2102).
2. Phosphatidyl-N-methylethanolamine <=> Phosphatidyl-N-dimethylethanolamine. S-Adenosyl-L-methionine + Phosphatidyl-N-methylethanolamine <=> S-Adenosyl-L-homocysteine + Phosphatidyl-N-dimethylethanolamine (R03424, EC 2.1.1.71). Catalysed by phosphatidylethanolamine/phosphatidyl-N-methylethanolamine N-methyltransferase: pmtA.
3. Phosphatidyl-N-dimethylethanolamine <=> Phosphatidylcholine. S-Adenosyl-L-methionine + Phosphatidyl-N-dimethylethanolamine <=> S-Adenosyl-L-homocysteine + Phosphatidylcholine (R01320, EC 2.1.1.71). Catalysed by phosphatidylethanolamine/phosphatidyl-N-methylethanolamine N-methyltransferase: pmtA.

Reaction sequence 41:
1. Phosphatidate <=> CDP-diacylglycerol. CTP + Phosphatidate <=> Diphosphate + CDP-diacylglycerol (R01799, EC 2.7.7.41). Catalysed by phosphatidate cytidylyltransferase: cdsA (BruAb1_1163).
2. CDP-diacylglycerol <=> Phosphatidylserine. CDP-diacylglycerol + L-Serine <=> CMP + Phosphatidylserine (R01800, EC 2.7.8.8). Catalysed by CDP-diacylglycerol---serine O-phosphatidyltransferase: pssA (BruAb1_0466).
3. Phosphatidylserine <=> Phosphatidylethanolamine. Phosphatidylserine <=> Phosphatidylethanolamine + CO2 (R02055, EC 4.1.1.65). Catalysed by phosphatidylserine decarboxylase: BruAb1_0465.

Reaction sequence 42:
1. Carbamoyl phosphate + L-Ornithine <=> L-Citrulline. Carbamoyl phosphate + L-Ornithine <=> Orthophosphate + L-Citrulline (R01398, EC 2.1.3.3). Catalysed by ornithine carbamoyltransferase: argF (BruAb1_0328).
2. L-Citrulline + L-Aspartate <=> N-(L-Arginino)succinate. ATP + L-Citrulline + L-Aspartate <=> AMP + Diphosphate + N-(L-Arginino)succinate (R01954, EC 6.3.4.5). Catalysed by argininosuccinate synthase: argG (BruAb1_0074).
3. N-(L-Arginino)succinate <=> L-Arginine + Fumarate. N-(L-Arginino)succinate <=> Fumarate + L-Arginine (R01086, EC 4.3.2.1). Catalysed by argininosuccinate lyase: argH (BruAb1_1957).

Reaction sequence 43:
1. UDP-glucose <=> UDP-glucuronate. UDP-glucose + H2O + 2 NAD+ <=> UDP-glucuronate + 2 NADH + 2 H+ (R00286, EC 1.1.1.22). Catalysed by UDPglucose 6-dehydrogenase: ugd (BruAb2_0677).
2. UDP-glucuronate <=> UDP-D-xylose. UDP-glucuronate <=> UDP-D-xylose + CO2 (R01384, EC 4.1.1.35). Catalysed by UDP-glucuronate decarboxylase: BruAb2_0680.
3. UDP-D-xylose <=> UDP-L-arabinose. UDP-L-arabinose <=> UDP-D-xylose (R01473, EC 5.1.3.5). Catalysed by UDP-arabinose 4-epimerase: galE-2 (BruAb2_0679).

Reaction sequence 44:
1. L-Serine <=> O-Acetyl-L-serine. L-Serine + Acetyl-CoA <=> O-Acetyl-L-serine + CoA (R00586, EC 2.3.1.30). Catalysed by serine O-acetyltransferase: cysE (BruAb1_1265).
2. O-Acetyl-L-serine + Hydrogen sulfide <=> L-Cysteine. O-Acetyl-L-serine + Hydrogen sulfide <=> L-Cysteine + Acetate (R00897, EC 2.5.1.47). Catalysed by cysteine synthase: BruAb1_1058.

Reaction sequence 45:
1. L-Arginine <=> L-Ornithine. L-Arginine + H2O <=> L-Ornithine + Urea (R00551, EC 3.5.3.1). Catalysed by arginase: rocF (BruAb2_0333).
2. L-Ornithine <=> Putrescine. L-Ornithine <=> Putrescine + CO2 (R00670, EC 4.1.1.17). Catalysed by ornithine decarboxylase: BruAb2_0099.

Reaction sequence 46:
1. L-Glutamate <=> gamma-L-Glutamyl-L-cysteine. ATP + L-Glutamate + L-Cysteine <=> ADP + Orthophosphate + gamma-L-Glutamyl-L-cysteine (R00894, EC 6.3.2.2). Catalysed by glutamate---cysteine ligase: BruAb2_0469.
2. gamma-L-Glutamyl-L-cysteine <=> Glutathione. ATP + gamma-L-Glutamyl-L-cysteine + Glycine <=> ADP + Orthophosphate + Glutathione (R00497, EC 6.3.2.3). Catalysed by glutathione synthase: gshB (BruAb1_2106).

Reaction sequence 47:
1. (S)-Malate <=> Pyruvate + CO2. (S)-Malate + NADP+ <=> Pyruvate + CO2 + NADPH + H+ (R00216, EC 1.1.1.40). Catalysed by malate dehydrogenase (oxaloacetate-decarboxylating)(NADP+): maeB (BruAb1_1022).
2. Pyruvate <=> Phosphoenolpyruvate. ATP + Pyruvate + Orthophosphate <=> AMP + Phosphoenolpyruvate + Diphosphate (R00206, EC 2.7.9.1). Catalysed by pyruvate, orthophosphate dikinase: ppdK (BruAb1_0522).

Reaction sequence 48:
1. L-Proline <=> (S)-1-Pyrroline-5-carboxylate. L-Proline + Quinone <=> (S)-1-Pyrroline-5-carboxylate + Hydroquinone (R01253, EC 1.5.5.2). Catalysed by RHH-type transcriptional regulator, proline utilization regulon repressor / proline dehydrogenase / delta 1-pyrroline-5-carboxylate dehydrogenase: BruAb2_0509.
2. (S)-1-Pyrroline-5-carboxylate <=> L-Glutamate 5-semialdehyde. L-Glutamate 5-semialdehyde <=> (S)-1-Pyrroline-5-carboxylate + H2O (R03314). Non-enzymatic.
3. L-Glutamate 5-semialdehyde <=> L-Glutamate. L-Glutamate 5-semialdehyde + NADP+ + H2O <=> L-Glutamate + NADPH + H+ (R13148, EC 1.2.1.88). Catalysed by RHH-type transcriptional regulator, proline utilization regulon repressor / proline dehydrogenase / delta 1-pyrroline-5-carboxylate dehydrogenase: BruAb2_0509.

Reaction sequence 49 (genes listed for only part of it):
1. Palmitoyl-CoA <=> trans-Hexadec-2-enoyl-CoA. Palmitoyl-CoA + FAD <=> trans-Hexadec-2-enoyl-CoA + FADH2 (R01279, EC 1.3.8.7). Catalysed by acyl-CoA dehydrogenase: BruAb2_0433.
2. trans-Hexadec-2-enoyl-CoA <=> (S)-3-Hydroxyhexadecanoyl-CoA. (S)-3-Hydroxyhexadecanoyl-CoA <=> trans-Hexadec-2-enoyl-CoA + H2O (R04738, EC 4.2.1.17). Catalysed by enoyl-CoA hydratase: BruAb1_2157, BruAb2_1027; 3-hydroxyacyl-CoA dehydrogenase / enoyl-CoA hydratase / 3-hydroxybutyryl-CoA epimerase: fadB (BruAb2_0439).
3. (S)-3-Hydroxyhexadecanoyl-CoA <=> 3-Oxopalmitoyl-CoA. (S)-3-Hydroxyhexadecanoyl-CoA + NAD+ <=> 3-Oxopalmitoyl-CoA + NADH + H+ (R04737, EC 1.1.1.35). Catalysed by 3-hydroxyacyl-CoA dehydrogenase / enoyl-CoA hydratase / 3-hydroxybutyryl-CoA epimerase: fadB.
4. 3-Oxopalmitoyl-CoA <=> Tetradecanoyl-CoA + Acetyl-CoA. Reaction R03991. No gene is listed for this step.
5. Tetradecanoyl-CoA <=> trans-Tetradec-2-enoyl-CoA. Tetradecanoyl-CoA + FAD <=> trans-Tetradec-2-enoyl-CoA + FADH2 (R03990, EC 1.3.8.7). Catalysed by acyl-CoA dehydrogenase: BruAb2_0433.
6. trans-Tetradec-2-enoyl-CoA <=> (S)-3-Hydroxytetradecanoyl-CoA. (S)-3-Hydroxytetradecanoyl-CoA <=> trans-Tetradec-2-enoyl-CoA + H2O (R04740, EC 4.2.1.17). Catalysed by enoyl-CoA hydratase: BruAb1_2157, BruAb2_1027; 3-hydroxyacyl-CoA dehydrogenase / enoyl-CoA hydratase / 3-hydroxybutyryl-CoA epimerase: fadB.
7. (S)-3-Hydroxytetradecanoyl-CoA <=> 3-Oxotetradecanoyl-CoA. (S)-3-Hydroxytetradecanoyl-CoA + NAD+ <=> 3-Oxotetradecanoyl-CoA + NADH (R04739, EC 1.1.1.35). Catalysed by 3-hydroxyacyl-CoA dehydrogenase / enoyl-CoA hydratase / 3-hydroxybutyryl-CoA epimerase: fadB.
8. 3-Oxotetradecanoyl-CoA <=> Lauroyl-CoA + Acetyl-CoA. Reaction R03858. No gene is listed for this step.
9. Lauroyl-CoA <=> 2-trans-Dodecenoyl-CoA. Lauroyl-CoA + FAD <=> 2-trans-Dodecenoyl-CoA + FADH2 (R03857, EC 1.3.8.7). Catalysed by acyl-CoA dehydrogenase: BruAb2_0433.
10. 2-trans-Dodecenoyl-CoA <=> (S)-3-Hydroxydodecanoyl-CoA. (S)-3-Hydroxydodecanoyl-CoA <=> 2-trans-Dodecenoyl-CoA + H2O (R04170, EC 4.2.1.17). Catalysed by enoyl-CoA hydratase: BruAb1_2157, BruAb2_1027; 3-hydroxyacyl-CoA dehydrogenase / enoyl-CoA hydratase / 3-hydroxybutyryl-CoA epimerase: fadB.
11. (S)-3-Hydroxydodecanoyl-CoA <=> 3-Oxododecanoyl-CoA. (S)-3-Hydroxydodecanoyl-CoA + NAD+ <=> 3-Oxododecanoyl-CoA + NADH + H+ (R04741, EC 1.1.1.35). Catalysed by 3-hydroxyacyl-CoA dehydrogenase / enoyl-CoA hydratase / 3-hydroxybutyryl-CoA epimerase: fadB.
12. 3-Oxododecanoyl-CoA <=> Decanoyl-CoA + Acetyl-CoA. Reaction R04742. No gene is listed for this step.
13. Decanoyl-CoA <=> trans-Dec-2-enoyl-CoA. Decanoyl-CoA + FAD <=> trans-Dec-2-enoyl-CoA + FADH2 (R04754, EC 1.3.8.7). Catalysed by acyl-CoA dehydrogenase: BruAb2_0433.
14. trans-Dec-2-enoyl-CoA <=> (S)-Hydroxydecanoyl-CoA. (S)-Hydroxydecanoyl-CoA <=> trans-Dec-2-enoyl-CoA + H2O (R04744, EC 4.2.1.17). Catalysed by enoyl-CoA hydratase: BruAb1_2157, BruAb2_1027; 3-hydroxyacyl-CoA dehydrogenase / enoyl-CoA hydratase / 3-hydroxybutyryl-CoA epimerase: fadB.
15. (S)-Hydroxydecanoyl-CoA <=> 3-Oxodecanoyl-CoA. Reaction R04743. No gene is listed for this step.
16. 3-Oxodecanoyl-CoA <=> Octanoyl-CoA + Acetyl-CoA. Reaction R03778. No gene is listed for this step.
17. Octanoyl-CoA <=> trans-Oct-2-enoyl-CoA. Octanoyl-CoA + FAD <=> trans-Oct-2-enoyl-CoA + FADH2 (R03777, EC 1.3.8.7). Catalysed by acyl-CoA dehydrogenase: BruAb2_0433.
18. trans-Oct-2-enoyl-CoA <=> (S)-3-Hydroxyoctanoyl-CoA. (S)-3-Hydroxyoctanoyl-CoA <=> trans-Oct-2-enoyl-CoA + H2O (R04746, EC 4.2.1.17). Catalysed by enoyl-CoA hydratase: BruAb1_2157, BruAb2_1027; 3-hydroxyacyl-CoA dehydrogenase / enoyl-CoA hydratase / 3-hydroxybutyryl-CoA epimerase: fadB.
19. (S)-3-Hydroxyoctanoyl-CoA <=> 3-Oxooctanoyl-CoA. (S)-3-Hydroxyoctanoyl-CoA + NAD+ <=> 3-Oxooctanoyl-CoA + NADH + H+ (R04745, EC 1.1.1.35). Catalysed by 3-hydroxyacyl-CoA dehydrogenase / enoyl-CoA hydratase / 3-hydroxybutyryl-CoA epimerase: fadB.
20. 3-Oxooctanoyl-CoA <=> Hexanoyl-CoA + Acetyl-CoA. Reaction R04747. No gene is listed for this step.
21. Hexanoyl-CoA <=> trans-Hex-2-enoyl-CoA. Hexanoyl-CoA + FAD <=> trans-Hex-2-enoyl-CoA + FADH2 (R04751, EC 1.3.8.1, 1.3.8.7). Catalysed by butyryl-CoA dehydrogenase: BruAb2_0775; acyl-CoA dehydrogenase: BruAb2_0433.
22. trans-Hex-2-enoyl-CoA <=> (S)-Hydroxyhexanoyl-CoA. (S)-Hydroxyhexanoyl-CoA <=> trans-Hex-2-enoyl-CoA + H2O (R04749, EC 4.2.1.17). Catalysed by enoyl-CoA hydratase: BruAb1_2157, BruAb2_1027; 3-hydroxyacyl-CoA dehydrogenase / enoyl-CoA hydratase / 3-hydroxybutyryl-CoA epimerase: fadB.
23. (S)-Hydroxyhexanoyl-CoA <=> 3-Oxohexanoyl-CoA. (S)-Hydroxyhexanoyl-CoA + NAD+ <=> 3-Oxohexanoyl-CoA + NADH + H+ (R04748, EC 1.1.1.35). Catalysed by 3-hydroxyacyl-CoA dehydrogenase / enoyl-CoA hydratase / 3-hydroxybutyryl-CoA epimerase: fadB.
24. 3-Oxohexanoyl-CoA <=> Butanoyl-CoA + Acetyl-CoA. Acetyl-CoA + Butanoyl-CoA <=> CoA + 3-Oxohexanoyl-CoA (R01177, EC 2.3.1.9). Catalysed by acetyl-CoA C-acetyltransferase: phbA-1 (BruAb1_1756), BruAb2_0438, phbA-2 (BruAb2_0774).
25. Butanoyl-CoA <=> Crotonoyl-CoA. Butanoyl-CoA + FAD <=> FADH2 + Crotonoyl-CoA (R01175, EC 1.3.8.1, 1.3.8.7). Catalysed by butyryl-CoA dehydrogenase: BruAb2_0775; acyl-CoA dehydrogenase: BruAb2_0433.
26. Crotonoyl-CoA <=> (S)-3-Hydroxybutanoyl-CoA. (S)-3-Hydroxybutanoyl-CoA <=> Crotonoyl-CoA + H2O (R03026, EC 4.2.1.150, 4.2.1.17). Catalysed by enoyl-CoA hydratase: BruAb1_2157, BruAb2_1027; short-chain-enoyl-CoA hydratase: BruAb1_2021; 3-hydroxyacyl-CoA dehydrogenase / enoyl-CoA hydratase / 3-hydroxybutyryl-CoA epimerase: fadB.
27. (S)-3-Hydroxybutanoyl-CoA <=> Acetoacetyl-CoA. (S)-3-Hydroxybutanoyl-CoA + NAD+ <=> Acetoacetyl-CoA + NADH + H+ (R01975, EC 1.1.1.35). Catalysed by 3-hydroxyacyl-CoA dehydrogenase / enoyl-CoA hydratase / 3-hydroxybutyryl-CoA epimerase: fadB.
28. Acetoacetyl-CoA <=> Acetyl-CoA. 2 Acetyl-CoA <=> CoA + Acetoacetyl-CoA (R00238, EC 2.3.1.9). Catalysed by acetyl-CoA C-acetyltransferase: phbA-1, BruAb2_0438, phbA-2.

Reaction sequence 50 (genes listed for only part of it):
1. CO2 + D-Ribulose 1,5-bisphosphate <=> 3-Phospho-D-glycerate. Reaction R00024. No gene is listed for this step.
2. 3-Phospho-D-glycerate <=> 3-Phospho-D-glyceroyl phosphate. Reaction R01512 (pgk), as in step 3 of reaction sequence 16.
3. 3-Phospho-D-glyceroyl phosphate <=> D-Glyceraldehyde 3-phosphate. Reaction R01061 (gap), as in step 2 of reaction sequence 16.
4. D-Glyceraldehyde 3-phosphate <=> Glycerone phosphate. Reaction R01015 (tpiA-1), as in step 1 of reaction sequence 16.
5. D-Glyceraldehyde 3-phosphate + Glycerone phosphate <=> D-Fructose 1,6-bisphosphate. D-Fructose 1,6-bisphosphate <=> Glycerone phosphate + D-Glyceraldehyde 3-phosphate (R01068, EC 4.1.2.13). Catalysed by fructose-bisphosphate aldolase, class II: fbaA (BruAb2_0361).
6. D-Fructose 1,6-bisphosphate <=> D-Fructose 6-phosphate. D-Fructose 1,6-bisphosphate + H2O <=> D-Fructose 6-phosphate + Orthophosphate (R00762, EC 3.1.3.11). Catalysed by fructose-1,6-bisphosphatase I: fbp (BruAb2_0360); fructose-1,6-bisphosphatase II / sedoheptulose-1,7-bisphosphatase: glpX (BruAb1_1274).
7. D-Fructose 6-phosphate + D-Glyceraldehyde 3-phosphate <=> D-Erythrose 4-phosphate + D-Xylulose 5-phosphate. Reaction R01067 (tkt), as in step 8 of reaction sequence 4.
8. D-Erythrose 4-phosphate + Glycerone phosphate <=> Sedoheptulose 1,7-bisphosphate. Sedoheptulose 1,7-bisphosphate <=> Glycerone phosphate + D-Erythrose 4-phosphate (R01829, EC 4.1.2.13). Catalysed by fructose-bisphosphate aldolase, class II: fbaA.
9. From the product of step 7: D-Erythrose 4-phosphate + D-Fructose 6-phosphate <=> Sedoheptulose 7-phosphate + D-Glyceraldehyde 3-phosphate. Reaction R08575 (BruAb1_1785), as in step 7 of reaction sequence 4.
10. From the product of step 8: Sedoheptulose 1,7-bisphosphate <=> Sedoheptulose 7-phosphate. Sedoheptulose 1,7-bisphosphate + H2O <=> Sedoheptulose 7-phosphate + Orthophosphate (R01845, EC 3.1.3.11, 3.1.3.37). Catalysed by fructose-1,6-bisphosphatase II / sedoheptulose-1,7-bisphosphatase: glpX.
11. Sedoheptulose 7-phosphate + D-Glyceraldehyde 3-phosphate <=> D-Ribose 5-phosphate + D-Xylulose 5-phosphate. Reaction R01641 (tkt), as in step 6 of reaction sequence 4.
12. D-Ribose 5-phosphate <=> D-Ribulose 5-phosphate. Reaction R01056 (rpiA), as in step 5 of reaction sequence 4.
13. From the product of step 11: D-Xylulose 5-phosphate <=> D-Ribulose 5-phosphate. Reaction R01529 (rpe), as in step 4 of reaction sequence 4.
14. D-Ribulose 5-phosphate <=> D-Ribulose 1,5-bisphosphate. Reaction R01523. No gene is listed for this step.

Reaction sequence 51 (genes listed for only part of it):
1. Uroporphyrinogen III <=> Precorrin 2. 2 S-Adenosyl-L-methionine + Uroporphyrinogen III <=> 2 S-Adenosyl-L-homocysteine + Precorrin 2 (R03194, EC 2.1.1.107). Catalysed by uroporphyrin-III C-methyltransferase / precorrin-2 dehydrogenase / sirohydrochlorin ferrochelatase: cysG (BruAb1_0175); uroporphyrin-III C-methyltransferase: cobA (BruAb1_1298).
2. Precorrin 2 <=> Sirohydrochlorin. Precorrin 2 + NAD+ <=> Sirohydrochlorin + NADH + H+ (R03947, EC 1.3.1.76). Catalysed by uroporphyrin-III C-methyltransferase / precorrin-2 dehydrogenase / sirohydrochlorin ferrochelatase: cysG.
3. Sirohydrochlorin <=> Cobalt-sirohydrochlorin. Reaction R05807. No gene is listed for this step.
4. Cobalt-sirohydrochlorin <=> Cobalt-factor III. Cobalt-sirohydrochlorin + S-Adenosyl-L-methionine <=> Cobalt-factor III + S-Adenosyl-L-homocysteine (R05808, EC 2.1.1.151). Catalysed by precorrin-2/cobalt-factor-2 C20-methyltransferase: cobI (BruAb1_1289).
5. Cobalt-factor III <=> Cobalt-precorrin 4. S-Adenosyl-L-methionine + Cobalt-factor III + Reduced acceptor <=> S-Adenosyl-L-homocysteine + Cobalt-precorrin 4 + Acceptor (R11580, EC 2.1.1.272). Catalysed by precorrin-3B C17-methyltransferase / cobalt-factor III methyltransferase: BruAb1_1302; cobalt-precorrin 5A hydrolase / cobalt-factor III methyltransferase / precorrin-3B C17-methyltransferase: BruAb1_1290.
6. Cobalt-precorrin 4 <=> Cobalt-precorrin 5A. Cobalt-precorrin 4 + S-Adenosyl-L-methionine <=> Cobalt-precorrin 5A + S-Adenosyl-L-homocysteine (R05810, EC 2.1.1.271). Catalysed by precorrin-4/cobalt-precorrin-4 C11-methyltransferase: cobM (BruAb1_1301).
7. Cobalt-precorrin 5A <=> Cobalt-precorrin 5B. Cobalt-precorrin 5A + H2O <=> Cobalt-precorrin 5B + Acetaldehyde (R07772, EC 3.7.1.12). Catalysed by cobalt-precorrin 5A hydrolase / cobalt-factor III methyltransferase / precorrin-3B C17-methyltransferase: BruAb1_1290.
8. Cobalt-precorrin 5B <=> Cobalt-precorrin 6. Cobalt-precorrin 5B + S-Adenosyl-L-methionine <=> Cobalt-precorrin 6 + S-Adenosyl-L-homocysteine (R07773, EC 2.1.1.195). Catalysed by cobalt-precorrin-5B (C1)-methyltransferase: cbiD (BruAb1_1299).
9. Cobalt-precorrin 6 <=> Cobalt-dihydro-precorrin 6. Cobalt-precorrin 6 + NADH + H+ <=> Cobalt-dihydro-precorrin 6 + NAD+ (R05812, EC 1.3.1.106). Catalysed by precorrin-6A/cobalt-precorrin-6A reductase: cobK (BruAb1_1300).
10. Cobalt-dihydro-precorrin 6 <=> Cobalt-precorrin 7. Cobalt-dihydro-precorrin 6 + S-Adenosyl-L-methionine <=> Cobalt-precorrin 7 + S-Adenosyl-L-homocysteine + CO2 (R07774, EC 2.1.1.196). Catalysed by precorrin-6B C5,15-methyltransferase / cobalt-precorrin-6B C5,C15-methyltransferase: cobL (BruAb1_1286).
11. Cobalt-precorrin 7 <=> Cobalt-precorrin 8. Cobalt-precorrin 7 + S-Adenosyl-L-methionine <=> Cobalt-precorrin 8 + S-Adenosyl-L-homocysteine (R07775, EC 2.1.1.289). Catalysed by precorrin-6B C5,15-methyltransferase / cobalt-precorrin-6B C5,C15-methyltransferase: cobL.
12. Cobalt-precorrin 8 <=> Cobyrinate (R05814, EC 5.4.99.60). Catalysed by precorrin-8X/cobalt-precorrin-8 methylmutase: cobH (BruAb1_1288).
13. Cobyrinate <=> Cob(II)yrinate a,c diamide. Cobyrinate + 2 L-Glutamine + 2 ATP + 2 H2O <=> Cob(II)yrinate a,c diamide + 2 L-Glutamate + 2 ADP + 2 Orthophosphate (R05815, EC 6.3.5.11). Catalysed by cobyrinic acid a,c-diamide synthase: cobB (BruAb1_1297).

Reaction sequence 52 (genes listed for only part of it):
1. L-Glutamate <=> L-Glutamyl-tRNA(Glu). tRNA(Glu) + L-Glutamate + ATP <=> L-Glutamyl-tRNA(Glu) + Diphosphate + AMP (R05578, EC 6.1.1.17). Catalysed by glutamyl-tRNA synthetase: gltX-1 (BruAb1_1021), gltX-2 (BruAb1_1153).
2. L-Glutamyl-tRNA(Glu) <=> (S)-4-Amino-5-oxopentanoate. Reaction R04109. No gene is listed for this step.
3. (S)-4-Amino-5-oxopentanoate <=> 5-Aminolevulinate. 5-Aminolevulinate <=> (S)-4-Amino-5-oxopentanoate (R02272, EC 5.4.3.8). Catalysed by glutamate-1-semialdehyde 2,1-aminomutase: BruAb2_1047.
4. 5-Aminolevulinate <=> Porphobilinogen. 2 5-Aminolevulinate <=> Porphobilinogen + 2 H2O (R00036, EC 4.2.1.24). Catalysed by porphobilinogen synthase: hemB (BruAb1_0774).
5. Porphobilinogen <=> Hydroxymethylbilane. 4 Porphobilinogen + H2O <=> Hydroxymethylbilane + 4 Ammonia (R00084, EC 2.5.1.61). Catalysed by hydroxymethylbilane synthase: hemC (BruAb1_1864).
6. Hydroxymethylbilane <=> Uroporphyrinogen III. Hydroxymethylbilane <=> Uroporphyrinogen III + H2O (R03165, EC 4.2.1.75). Catalysed by uroporphyrinogen-III synthase: hemD (BruAb1_1863).
7. Uroporphyrinogen III <=> Coproporphyrinogen III. Uroporphyrinogen III <=> Coproporphyrinogen III + 4 CO2 (R03197, EC 4.1.1.37). Catalysed by uroporphyrinogen decarboxylase: hemE (BruAb1_2041).
8. Coproporphyrinogen III <=> Protoporphyrinogen IX. Coproporphyrinogen III + Oxygen <=> Protoporphyrinogen IX + 2 CO2 + 2 H2O (R03220, EC 1.3.3.3). Catalysed by coproporphyrinogen III oxidase: hemF (BruAb1_1539). Alternatively: Coproporphyrinogen III + 2 S-Adenosyl-L-methionine <=> Protoporphyrinogen IX + 2 CO2 + 2 L-Methionine + 2 5'-Deoxyadenosine (R06895, EC 1.3.98.3). Catalysed by oxygen-independent coproporphyrinogen III oxidase: hemN-1 (BruAb1_0672), hemN-2 (BruAb2_1135).
9. Protoporphyrinogen IX <=> Protoporphyrin. Protoporphyrinogen IX + 3 Acceptor <=> Protoporphyrin + 3 Reduced acceptor (R12605, EC 1.3.99.-). Catalysed by protoporphyrinogen IX oxidase: BruAb1_2040.
10. Protoporphyrin <=> Heme. Protoporphyrin + Fe2+ <=> Heme + 2 H+ (R00310, EC 4.98.1.1). Catalysed by protoporphyrin/coproporphyrin ferrochelatase: hemH (BruAb2_0076).

Reaction sequence 53 (genes listed for only part of it):
1. Uroporphyrinogen III <=> Precorrin 2. Reaction R03194 (cysG, cobA), as in step 1 of reaction sequence 51.
2. Precorrin 2 <=> Precorrin 3A. S-Adenosyl-L-methionine + Precorrin 2 <=> S-Adenosyl-L-homocysteine + Precorrin 3A + H+ (R03948, EC 2.1.1.130). Catalysed by precorrin-2/cobalt-factor-2 C20-methyltransferase: cobI.
3. Precorrin 3A <=> Precorrin 3B. Precorrin 3A + Oxygen + NADH + H+ <=> Precorrin 3B + NAD+ + H2O (R05217, EC 1.14.13.83). Catalysed by precorrin-3B synthase: BruAb1_1287.
4. Precorrin 3B <=> Precorrin 4. S-Adenosyl-L-methionine + Precorrin 3B <=> S-Adenosyl-L-homocysteine + Precorrin 4 (R05180, EC 2.1.1.131). Catalysed by precorrin-3B C17-methyltransferase / cobalt-factor III methyltransferase: BruAb1_1302; cobalt-precorrin 5A hydrolase / cobalt-factor III methyltransferase / precorrin-3B C17-methyltransferase: BruAb1_1290.
5. Precorrin 4 <=> Precorrin 5. S-Adenosyl-L-methionine + Precorrin 4 <=> S-Adenosyl-L-homocysteine + Precorrin 5 (R05181, EC 2.1.1.133). Catalysed by precorrin-4/cobalt-precorrin-4 C11-methyltransferase: cobM.
6. Precorrin 5 <=> Precorrin 6X. Reaction R05219. No gene is listed for this step.
7. Precorrin 6X <=> Precorrin 6Y. Precorrin 6Y + NADP+ <=> Precorrin 6X + NADPH + H+ (R05150, EC 1.3.1.54). Catalysed by precorrin-6A/cobalt-precorrin-6A reductase: cobK.
8. Precorrin 6Y <=> Precorrin 8X. 2 S-Adenosyl-L-methionine + Precorrin 6Y <=> 2 S-Adenosyl-L-homocysteine + Precorrin 8X + CO2 (R05149, EC 2.1.1.132). Catalysed by precorrin-6B C5,15-methyltransferase / cobalt-precorrin-6B C5,C15-methyltransferase: cobL.
9. Precorrin 8X <=> Hydrogenobyrinate (R05177, EC 5.4.99.61). Catalysed by precorrin-8X/cobalt-precorrin-8 methylmutase: cobH.
10. Hydrogenobyrinate <=> Hydrogenobyrinate a,c diamide. Hydrogenobyrinate + 2 L-Glutamine + 2 ATP + 2 H2O <=> Hydrogenobyrinate a,c diamide + 2 Orthophosphate + 2 L-Glutamate + 2 ADP (R05224, EC 6.3.5.9). Catalysed by cobyrinic acid a,c-diamide synthase: cobB.
11. Hydrogenobyrinate a,c diamide <=> Cob(II)yrinate a,c diamide. Hydrogenobyrinate a,c diamide + Cobalt ion + ATP + H2O <=> Cob(II)yrinate a,c diamide + Orthophosphate + ADP + H+ (R05227, EC 6.6.1.2). Catalysed by cobaltochelatase CobN: cobN (BruAb1_1307); cobaltochelatase CobS: BruAb1_1997; cobaltochelatase CobT: BruAb1_1996.

Reaction sequence 54 (genes listed for only part of it):
1. Cob(II)yrinate a,c diamide <=> Adenosyl cobyrinate a,c diamide. 2 ATP + 2 Cob(II)yrinate a,c diamide + [Reduced NADPH---hemoprotein reductase] <=> 2 Triphosphate + 2 Adenosyl cobyrinate a,c diamide + [Oxidized NADPH---hemoprotein reductase] (R12184, EC 2.5.1.17). Catalysed by cob(I)alamin adenosyltransferase: BruAb1_1951; cob(I)alamin adenosyltransferase: cobO (BruAb1_1306).
2. Adenosyl cobyrinate a,c diamide <=> Adenosyl cobyrinate hexaamide. Adenosyl cobyrinate a,c diamide + 4 L-Glutamine + 4 ATP + 4 H2O <=> Adenosyl cobyrinate hexaamide + 4 L-Glutamate + 4 Orthophosphate + 4 ADP (R05225, EC 6.3.5.10). Catalysed by adenosylcobyric acid synthase: cobQ (BruAb1_1312).
3. Adenosyl cobyrinate hexaamide <=> Adenosyl cobinamide. ATP + Adenosyl cobyrinate hexaamide + (R)-1-Aminopropan-2-ol <=> ADP + Orthophosphate + Adenosyl cobinamide (R07302, EC 6.3.1.10). Catalysed by cobalamin biosynthesis protein CobC: cobC (BruAb1_1296); adenosylcobinamide-phosphate synthase: cobD (BruAb1_1295).
4. Adenosyl cobinamide <=> Adenosyl cobinamide phosphate. Adenosyl cobinamide + ATP <=> Adenosyl cobinamide phosphate + ADP (R05221, EC 2.7.1.156). Catalysed by adenosylcobinamide kinase / adenosylcobinamide-phosphate guanylyltransferase: cobU (BruAb1_1309). Alternatively: Adenosyl cobinamide + GTP <=> Adenosyl cobinamide phosphate + GDP (R06558, EC 2.7.1.156). Catalysed by adenosylcobinamide kinase / adenosylcobinamide-phosphate guanylyltransferase: cobU.
  Alternative to steps 3-4: Adenosyl cobyrinate hexaamide <=> Adenosyl cobinamide phosphate. Adenosyl cobyrinate hexaamide + D-1-Aminopropan-2-ol O-phosphate + ATP <=> Adenosyl cobinamide phosphate + ADP + Orthophosphate (R06529, EC 6.3.1.10). Catalysed by cobalamin biosynthesis protein CobC: cobC; adenosylcobinamide-phosphate synthase: cobD.
5. Adenosyl cobinamide phosphate <=> Adenosine-GDP-cobinamide. Adenosyl cobinamide phosphate + GTP <=> Adenosine-GDP-cobinamide + Diphosphate (R05222, EC 2.7.7.62). Catalysed by adenosylcobinamide kinase / adenosylcobinamide-phosphate guanylyltransferase: cobU.
6. New starting compound: Dimethylbenzimidazole <=> N1-(5-Phospho-alpha-D-ribosyl)-5,6-dimethylbenzimidazole. Nicotinate D-ribonucleotide + Dimethylbenzimidazole <=> Nicotinate + N1-(5-Phospho-alpha-D-ribosyl)-5,6-dimethylbenzimidazole + H+ (R04148, EC 2.4.2.21). Catalysed by nicotinate-nucleotide--dimethylbenzimidazole phosphoribosyltransferase: cobT (BruAb1_0879).
7. N1-(5-Phospho-alpha-D-ribosyl)-5,6-dimethylbenzimidazole <=> alpha-Ribazole. Reaction R04594. No gene is listed for this step.
8. Adenosine-GDP-cobinamide + alpha-Ribazole <=> Cobamide coenzyme. Cobamide coenzyme + GMP <=> Adenosine-GDP-cobinamide + alpha-Ribazole (R05223, EC 2.7.8.26). Catalysed by adenosylcobinamide-GDP ribazoletransferase: cobS (BruAb1_0878).

Reaction sequence 55:
1. UDP-N-acetyl-alpha-D-glucosamine <=> UDP-3-O-(3-hydroxytetradecanoyl)-N-acetylglucosamine. (3R)-3-Hydroxytetradecanoyl-[acyl-carrier protein] + UDP-N-acetyl-alpha-D-glucosamine <=> Acyl-carrier protein + UDP-3-O-(3-hydroxytetradecanoyl)-N-acetylglucosamine (R04567, EC 2.3.1.129). Catalysed by UDP-N-acetylglucosamine acyltransferase: lpxA (BruAb1_1157).
2. UDP-3-O-(3-hydroxytetradecanoyl)-N-acetylglucosamine <=> UDP-3-O-(3-hydroxytetradecanoyl)-D-glucosamine. UDP-3-O-(3-hydroxytetradecanoyl)-N-acetylglucosamine + H2O <=> UDP-3-O-(3-hydroxytetradecanoyl)-D-glucosamine + Acetate (R04587, EC 3.5.1.108). Catalysed by UDP-3-O-[3-hydroxymyristoyl] N-acetylglucosamine deacetylase: lpxC (BruAb1_1419).
3. UDP-3-O-(3-hydroxytetradecanoyl)-D-glucosamine <=> UDP-2,3-bis(3-hydroxytetradecanoyl)glucosamine. UDP-3-O-(3-hydroxytetradecanoyl)-D-glucosamine + (3R)-3-Hydroxytetradecanoyl-[acyl-carrier protein] <=> UDP-2,3-bis(3-hydroxytetradecanoyl)glucosamine + Acyl-carrier protein (R04550, EC 2.3.1.191). Catalysed by UDP-3-O-[3-hydroxymyristoyl] glucosamine N-acyltransferase: lpxD (BruAb1_1159).
4. UDP-2,3-bis(3-hydroxytetradecanoyl)glucosamine <=> Lipid X. UDP-2,3-bis(3-hydroxytetradecanoyl)glucosamine + H2O <=> UMP + Lipid X (R04549, EC 3.6.1.54). Catalysed by UDP-2,3-diacylglucosamine hydrolase: BruAb1_1156.
5. UDP-2,3-bis(3-hydroxytetradecanoyl)glucosamine + Lipid X <=> Lipid A disaccharide. UDP-2,3-bis(3-hydroxytetradecanoyl)glucosamine + Lipid X <=> UDP + Lipid A disaccharide (R04606, EC 2.4.1.182). Catalysed by lipid-A-disaccharide synthase: lpxB (BruAb1_1155).

Name of this pathway: Metabolic pathways - Brucella abortus bv. 1 9-941
KEGG pathway bmb01100
